Sphingolipid metabolism in an organism or community that the file does not name
Subsystem of BR_LR_Cellulose (itsamit/BovineGut), a genome-scale metabolic model of an organism or community that the file does not name. It holds 6 reactions and 11 genes.
The model file names no subsystems; reactions are grouped by the subsystem or pathway that their identifiers have in BiGG, VMH, KEGG or MetaCyc, so a group may be only a fragment of its pathway.

1. beta-D-Galactosyl-1,4-beta-D-glucosylceramide galactohydrolase, EC 3.2.1.23
   LacCer + H2O <-> Galactose + Glucocerebroside  (c0br)
   Genes: fig|6666666.1104739.peg.1930 or fig|6666666.1104739.peg.1436 or fig|6666666.1104739.peg.1735 or fig|6666666.1104739.peg.1291

2. beta-D-Galactosyl-1,4-beta-D-glucosylceramide galactohydrolase, EC 3.2.1.23
   H2O + LacCer <-> beta D-Galactose + Glucocerebroside  (c0br)
   Genes: fig|6666666.1104739.peg.1436 or fig|6666666.1104739.peg.1291 or fig|6666666.1104739.peg.1735 or fig|6666666.1104739.peg.1930

3. Acylneuraminyl hydrolase, EC 3.2.1.18
   Neu5Ac + Cerebroside <-> GM4 + H2O  (c0br)
   Genes: fig|6666666.1104739.peg.1113 or fig|6666666.1104739.peg.1313 or fig|6666666.1104739.peg.1311 or fig|6666666.1104739.peg.1251 or fig|6666666.1104739.peg.1312

4. beta-D-Galactosyl-1,4-beta-D-glucosylceramide galactohydrolase, EC 3.2.1.23
   LacCer + H2O <-> Galactose + Glucocerebroside  (c0lr)
   Genes: fig|6666666.1104740.peg.1505

5. beta-D-Galactosyl-1,4-beta-D-glucosylceramide galactohydrolase, EC 3.2.1.23
   H2O + LacCer <-> beta D-Galactose + Glucocerebroside  (c0lr)
   Genes: fig|6666666.1104740.peg.1505

6. Acylneuraminyl hydrolase, EC 3.2.1.18
   Neu5Ac + Cerebroside <-> GM4 + H2O  (c0lr)
   Genes: fig|6666666.1104740.peg.377

Genes: fig|6666666.1104739.peg.1930, fig|6666666.1104739.peg.1436, fig|6666666.1104739.peg.1735, fig|6666666.1104739.peg.1291, fig|6666666.1104739.peg.1113, fig|6666666.1104739.peg.1313, fig|6666666.1104739.peg.1311, fig|6666666.1104739.peg.1251, fig|6666666.1104739.peg.1312, fig|6666666.1104740.peg.1505, fig|6666666.1104740.peg.377